One subsystem of Yersinia_pestis_CO92_SEED_model (yw595/SEED), a genome-scale metabolic model of Yersinia pestis CO92: 4 reactions and 5 genes.

reaction | equation | compartment | EC | gene rule | PMID
6-Carboxyhexanoyl-CoA:L-alanine C-carboxyhexanoyltransferase | L-Alanine + H+ + Pimeloyl-CoA => CoA + CO2 + 8-Amino-7-oxononanoate | cytosol | 2.3.1.47 | peg.1277 | -
S-Adenosyl-L-methionine:8-amino-7-oxononanoate aminotransferase | S-Adenosyl-L-methionine + 8-Amino-7-oxononanoate <=> 7-8-Diaminononanoate + S-Adenosyl-4-methylthio-2-oxobutanoate | cytosol | 2.6.1.62 | peg.1275 | -
7,8-Diaminononanoate:carbon-dioxide cyclo-ligase | ATP + CO2 + 7-8-Diaminononanoate => ADP + Phosphate + 3 H+ + Dethiobiotin | cytosol | 6.3.3.3 | (peg.1279) or (peg.2321) | -
Biotin:CoA ligase (AMP-forming) | PPi + Biotinyl-5-AMP => ATP + H+ + BIOT | cytosol | 6.2.1.11 | peg.3725 | -

Subsystem: Biotin biosynthesis